One subsystem of ModelinRefCondition_lipidX_c (bgoli/cbmpy-dev), a genome-scale metabolic model of an organism or community that the file does not name: 12 reactions.
The model file names no subsystems; reactions are grouped by the subsystem or pathway that their identifiers have in BiGG, VMH, KEGG or MetaCyc, so a group may be only a fragment of its pathway.

- ATP + 2-Amino-4-hydroxy-6-hydroxymethyl-7,8-dihydropteridine => H+ + AMP + 2-Amino-4-hydroxy-6-hydroxymethyl-7,8-dihydropteridine diphosphate in the cytosol. 2-amino-4-hydroxy-6-hydroxymethyldihydropteridine diphosphokinase, no gene assigned.
- 2-Amino-4-hydroxy-6-hydroxymethyl-7,8-dihydropteridine diphosphate + 4-Aminobenzoate => Diphosphate + Dihydropteroate in the cytosol. dihydropteroate synthase (EC 2.5.1.15), no gene assigned.
- H+ + 5-Formyltetrahydrofolate <=> H2O + 5,10-Methenyltetrahydrofolate in the cytosol. aminomethyltransferase, no gene assigned.
- H2O + 5,10-Methenyltetrahydrofolate <=> H+ + 10-Formyltetrahydrofolate in the cytosol. methenyltetrahydrofolate cyclohydrolase (EC 1.5.1.15, 3.5.4.9), no gene assigned.
- H2O + 10-Formyltetrahydrofolate => H+ + 5,6,7,8-Tetrahydrofolate + Formate in the cytosol. formyltetrahydrofolate deformylase (EC 3.5.1.10), no gene assigned.
- ATP + 5,6,7,8-Tetrahydrofolate + Formate => ADP + Phosphate + 10-Formyltetrahydrofolate in the cytosol. formate-tetrahydrofolate ligase (EC 6.3.4.3), no gene assigned.
- Nicotinamide adenine dinucleotide + 5,6,7,8-Tetrahydrofolate + Glycine => Nicotinamide adenine dinucleotide - reduced + CO2 + Ammonium + 5,10-Methylenetetrahydrofolate in the cytosol. Glycine Cleavage System (EC 1.4.4.2, 1.8.1.4, 2.1.2.10), no gene assigned.
- 2 H+ + Nicotinamide adenine dinucleotide - reduced + 5,10-Methylenetetrahydrofolate => Nicotinamide adenine dinucleotide + 5-Methyltetrahydrofolate in the cytosol. 5,10-methylenetetrahydrofolate reductase (NADH) (EC 1.5.1.20), no gene assigned.
- Nicotinamide adenine dinucleotide phosphate + 5,10-Methylenetetrahydrofolate => Nicotinamide adenine dinucleotide phosphate - reduced + 5,10-Methenyltetrahydrofolate in the cytosol. methylenetetrahydrofolate dehydrogenase (NADP) (EC 1.5.1.5), no gene assigned.
- Nicotinamide adenine dinucleotide + 5,10-Methylenetetrahydrofolate => Nicotinamide adenine dinucleotide - reduced + 5,10-Methenyltetrahydrofolate in the cytosol. methylenetetrahydrofolate dehydrogenase (NAD) (EC 1.5.1.15), no gene assigned.
- ATP + L-Glutamate + 5,6,7,8-Tetrahydrofolate <=> ADP + H+ + Phosphate + Tetrahydrofolyl-[Glu](2) in the cytosol. Tetrahydrofolate_L-glutamate gamma-ligase (ADP-forming) (EC 6.3.2.17), no gene assigned.
- Nicotinamide adenine dinucleotide + H2O + Glycolaldehyde => 2 H+ + Nicotinamide adenine dinucleotide - reduced + Glycolate in the cytosol. Glycolaldehyde dehydrogenase (EC 1.2.1.21), no gene assigned.

Subsystem: Folate Metabolism